One subsystem of SRR9220104.asm1 (Gibbons-Lab/2021_microbiome_course_data), a genome-scale metabolic model of an organism or community that the file does not name: 23 reactions and 27 genes.
The model file names no subsystems; reactions are grouped by the subsystem or pathway that their identifiers have in BiGG, VMH, KEGG or MetaCyc, so a group may be only a fragment of its pathway.

reaction | equation | compartment | EC | gene rule | PMID
GABA transport via ABC system  periplasm | 4-Aminobutanoate [periplasm] + ATP [cytosol] + H2O [cytosol] => 4-Aminobutanoate [cytosol] + ADP [cytosol] + H+ [cytosol] + Phosphate [cytosol] | several | - | k141_440_17 and k141_441_71 and k141_442_476 | -
L Alaninylglutamate  LalaLglu  transport via ABC system  periplasm | L-alanine-L-glutamate [periplasm] + ATP [cytosol] + H2O [cytosol] => L-alanine-L-glutamate [cytosol] + ADP [cytosol] + H+ [cytosol] + Phosphate [cytosol] | several | - | k141_11_2 and k141_11_3 and k141_11_4 and k141_11_5 and k141_11_6 | -
L Alaninylhistidine  Ala His  transport via ABC system  periplasm | L alaninylhistidine [periplasm] + ATP [cytosol] + H2O [cytosol] => ADP [cytosol] + L alaninylhistidine [cytosol] + H+ [cytosol] + Phosphate [cytosol] | several | - | k141_11_2 and k141_11_3 and k141_11_4 and k141_11_5 and k141_11_6 | -
L Alaninylleucine  Ala Leu  transport via ABC system  periplasm | L alaninylleucine [periplasm] + ATP [cytosol] + H2O [cytosol] => ADP [cytosol] + L alaninylleucine [cytosol] + H+ [cytosol] + Phosphate [cytosol] | several | - | k141_11_2 and k141_11_3 and k141_11_4 and k141_11_5 and k141_11_6 | -
L Alaninylthreonine  Ala thr  transport via ABC system  periplasm | L alaninylthreonine [periplasm] + ATP [cytosol] + H2O [cytosol] => ADP [cytosol] + L alaninylthreonine [cytosol] + H+ [cytosol] + Phosphate [cytosol] | several | - | k141_11_2 and k141_11_3 and k141_11_4 and k141_11_5 and k141_11_6 | -
L Alaninyltryptophan  Ala Trp  transport via ABC system  periplasm | L alaninyltryptophan [periplasm] + ATP [cytosol] + H2O [cytosol] => ADP [cytosol] + L alaninyltryptophan [cytosol] + H+ [cytosol] + Phosphate [cytosol] | several | - | k141_11_2 and k141_11_3 and k141_11_4 and k141_11_5 and k141_11_6 | -
Carnosine transport via ABC system  periplasm | ATP [cytosol] + L-Carnosine [periplasm] + H2O [cytosol] => ADP [cytosol] + L-Carnosine [cytosol] + H+ [cytosol] + Phosphate [cytosol] | several | - | k141_11_2 and k141_11_3 and k141_11_4 and k141_11_5 and k141_11_6 | -
D Ornithine transport via ABC system  periplasm | ATP [cytosol] + H2O [cytosol] + D-Ornithine [periplasm] => ADP [cytosol] + H+ [cytosol] + D-Ornithine [cytosol] + Phosphate [cytosol] | several | - | k141_441_463 and k141_441_464 and k141_441_465 and k141_442_471 | -
D valine transport via ABC system  periplasm | ATP [cytosol] + H2O [cytosol] + D Valine [periplasm] => ADP [cytosol] + H+ [cytosol] + Phosphate [cytosol] + D Valine [cytosol] | several | - | k141_335_59 and k141_335_64 and k141_335_65 and k141_335_66 and k141_335_67 | -
L Glycinylglutamine  Gly Gln  transport via ABC system  periplasm | ATP [cytosol] + L glycinylglutamine [periplasm] + H2O [cytosol] => ADP [cytosol] + L glycinylglutamine [cytosol] + H+ [cytosol] + Phosphate [cytosol] | several | - | k141_11_2 and k141_11_3 and k141_11_4 and k141_11_5 and k141_11_6 | -
L Glycinylglutamate  Gly Glu  transport via ABC system  periplasm | ATP [cytosol] + L glycinylglutamate [periplasm] + H2O [cytosol] => ADP [cytosol] + L glycinylglutamate [cytosol] + H+ [cytosol] + Phosphate [cytosol] | several | - | k141_11_2 and k141_11_3 and k141_11_4 and k141_11_5 and k141_11_6 | -
L Glycinilglycine  Gly Gly  transport via ABC system  periplasm | ATP [cytosol] + Glycylglycine [periplasm] + H2O [cytosol] => ADP [cytosol] + Glycylglycine [cytosol] + H+ [cytosol] + Phosphate [cytosol] | several | - | k141_11_2 and k141_11_3 and k141_11_4 and k141_11_5 and k141_11_6 | -
L Glycinylmethionine  Gly Met  transport via ABC system  periplasm | ATP [cytosol] + L Glycinylmethionine [periplasm] + H2O [cytosol] => ADP [cytosol] + L Glycinylmethionine [cytosol] + H+ [cytosol] + Phosphate [cytosol] | several | - | k141_11_2 and k141_11_3 and k141_11_4 and k141_11_5 and k141_11_6 | -
L Glycinilphenylalanin  Gly Phe  transport via ABC system  periplasm | ATP [cytosol] + Glycylphenylalanine [periplasm] + H2O [cytosol] => ADP [cytosol] + Glycylphenylalanine [cytosol] + H+ [cytosol] + Phosphate [cytosol] | several | - | k141_11_2 and k141_11_3 and k141_11_4 and k141_11_5 and k141_11_6 | -
L Glycinylserine  Gly Ser  transport via ABC system  periplasm | ATP [cytosol] + L glycinylserine [periplasm] + H2O [cytosol] => ADP [cytosol] + L glycinylserine [cytosol] + H+ [cytosol] + Phosphate [cytosol] | several | - | k141_11_2 and k141_11_3 and k141_11_4 and k141_11_5 and k141_11_6 | -
L Histidinylglycine  His Gly  transport via ABC system  periplasm | ATP [cytosol] + H2O [cytosol] + L histidinylglycine [periplasm] => ADP [cytosol] + H+ [cytosol] + L histidinylglycine [cytosol] + Phosphate [cytosol] | several | - | k141_11_2 and k141_11_3 and k141_11_4 and k141_11_5 and k141_11_6 | -
L Histidinylhistidine  His His  transport via ABC system  periplasm | ATP [cytosol] + H2O [cytosol] + L histidinylhistidine [periplasm] => ADP [cytosol] + H+ [cytosol] + L histidinylhistidine [cytosol] + Phosphate [cytosol] | several | - | k141_11_2 and k141_11_3 and k141_11_4 and k141_11_5 and k141_11_6 | -
L leucylleucine  leuleu  transport via ABC system  periplasm | ATP [cytosol] + H2O [cytosol] + Leucylleucine [periplasm] => ADP [cytosol] + H+ [cytosol] + Leucylleucine [cytosol] + Phosphate [cytosol] | several | - | k141_11_2 and k141_11_3 and k141_11_4 and k141_11_5 and k141_11_6 | -
Phenylacetaldehyde transport via ABC system  periplasm | ATP [cytosol] + H2O [cytosol] + Phenylacetaldehyde [periplasm] => ADP [cytosol] + H+ [cytosol] + Phenylacetaldehyde [cytosol] + Phosphate [cytosol] | several | - | k141_441_266 | -
Phenyl ethylamine transport via ABC system  periplasm | ATP [cytosol] + H2O [cytosol] + Phenethylamine [periplasm] => ADP [cytosol] + H+ [cytosol] + Phenethylamine [cytosol] + Phosphate [cytosol] | several | - | k141_441_266 | -
Siroheme transport via ABC system  periplasm to cytosol | ATP [cytosol] + H2O [cytosol] + Siroheme [periplasm] => ADP [cytosol] + H+ [cytosol] + Phosphate [cytosol] + Siroheme [cytosol] | several | - | k141_442_5 and k141_442_7 and k141_457_1 | -
Urea transport via ABC system (periplasm) | ATP [cytosol] + H2O [cytosol] + Urea [periplasm] => ADP [cytosol] + H+ [cytosol] + Phosphate [cytosol] + Urea [cytosol] | several | - | k141_335_64 and k141_335_66 and k141_335_67 | -
Pentanesulfonate transport via ABC system  periplasm | ATP [cytosol] + H2O [cytosol] + Pentanesulfonate [periplasm] => ADP [cytosol] + H+ [cytosol] + Pentanesulfonate [cytosol] + Phosphate [cytosol] | several | - | (k141_107_126 and k141_107_127 and k141_107_128) or (k141_441_244 and k141_441_246 and k141_441_247) | -

Genes: k141_440_17, k141_441_71, k141_442_476, k141_11_2, k141_11_3, k141_11_4, k141_11_5, k141_11_6, k141_441_463, k141_441_464, k141_441_465, k141_442_471, k141_335_59, k141_335_64, k141_335_65, k141_335_66, k141_335_67, k141_441_266, k141_442_5, k141_442_7, k141_457_1, k141_107_126, k141_107_127, k141_107_128, k141_441_244, k141_441_246, k141_441_247

Subsystem: Transport, ABC system